aerobic respiration in an organism or community that the file does not name
Subsystem of new_model_v2 (LewisLabUCSD/celegans_reconciliation), a genome-scale metabolic model of an organism or community that the file does not name. It holds 4 reactions and 55 genes.

reaction | equation | compartment | EC | gene rule | PMID
NADH_DEHYDROG_A_RXN_9_m: NADH dehydrogenase (ubiquinone 9) | NADH [mitochondrion] + 5 H+ [mitochondrion] + Ubiquinone-9 [mitochondrion] → 4 H+ [cytosol] + NAD+ [mitochondrion] + ubiquinol-9 [mitochondrion] | several | 1.6.5.3 | K04G7.4 and Y53G8AL.2 and F22D6.4 and Y63D3A.7 and T20H4.5 and C16A3.5 and Y56A3A.19 and T26A5.3 and C18E9.4 and Y54F10AM.5 and B0491.5 and F16B4.6 and Y54E10BL.5 and Y71H2AM.4 and Y57G11C.12 and ZK973.10 and F59C6.5 and Y45G12B.1 and W01A8.4 and ND6 and ND5 and ND4 and ND4L and ND3 and ND2 and ND1 and F53F4.10 and K09A9.5 and W10D5.2 and C34B2.8 and C09H10.3 and D2030.4 and F44G4.2 and Y94H6A.8 and C50B8.3 and C33A12.1 | -
NADH_DEHYDROG_A_RXN_8_m: NADH dehydrogenase (ubiquinone 8) | NADH [mitochondrion] + 5 H+ [mitochondrion] + Ubiquinone-8 [mitochondrion] → 4 H+ [cytosol] + NAD+ [mitochondrion] + ubiquinol-8 [mitochondrion] | several | 1.6.5.3 | K04G7.4 and Y53G8AL.2 and F22D6.4 and Y63D3A.7 and T20H4.5 and C16A3.5 and Y56A3A.19 and T26A5.3 and C18E9.4 and Y54F10AM.5 and B0491.5 and F16B4.6 and Y54E10BL.5 and Y71H2AM.4 and Y57G11C.12 and ZK973.10 and F59C6.5 and Y45G12B.1 and W01A8.4 and ND6 and ND5 and ND4 and ND4L and ND3 and ND2 and ND1 and F53F4.10 and K09A9.5 and W10D5.2 and C34B2.8 and C09H10.3 and D2030.4 and F44G4.2 and Y94H6A.8 and C50B8.3 and C33A12.1 | -
CYOOm2_m: Cytochrome-c oxidase | 8 H+ [mitochondrion] + O2 [mitochondrion] + 4 reduced cytochrome c [mitochondrion] → 4 H+ [cytosol] + 2 H2O [mitochondrion] + 4 oxidized cytochrome c [mitochondrion] | several | 1.9.3.1 | Y71H2AM.5 and Y37D8A.14 and W09C5.8 and F29C4.2 and F26E4.9 and F26E4.6 and COX3 and COX2 and COX1 and F54D8.2 | -
RXN909_10_m | 2 H+ [mitochondrion] + ubiquinol-9 [mitochondrion] + 2 oxidized cytochrome c [mitochondrion] → 4 H+ [cytosol] + Ubiquinone-9 [mitochondrion] + 2 reduced cytochrome c [mitochondrion] | several | 1.10.2.2 | F45H10.2 and T02H6.11 and T10B10.2 and F56D2.1 and C54G4.8 and MTCE.21 and F42G8.12 and T27E9.2 and R07E4.3 | -